Lactobacillus salivarius strain 609_LSAL (Tjmoutinho/Lactobacillus): Purine metabolism
Organism: Ligilactobacillus salivarius
43 reactions and 36 genes.
The model file names no subsystems; reactions are grouped by the subsystem or pathway that their identifiers have in BiGG, VMH, KEGG or MetaCyc, so a group may be only a fragment of its pathway.

- H2O + ATP → ADP + Phosphate + H+ in the cytosol. ATP phosphohydrolase (protein-secreting) (EC 3.6.1.15, 3.6.1.3, 3.6.1.5), encoded by 1624_._26_._peg_._30 or 1624_._26_._peg_._622.
- H2O + Guanosine 3',5'-bis(diphosphate) → PPi + GDP in the cytosol. guanosine-3',5'-bis(diphosphate) 3'-diphosphohydrolase (EC 3.1.7.2), encoded by 1624_._26_._peg_._346.
- ATP + AMP + H+ ⇌ 2 ADP in the cytosol. ATP:AMP phosphotransferase (EC 2.7.4.3), encoded by 1624_._26_._peg_._542 or 1624_._26_._peg_._637.
- GTP + trdrd → H2O + dGTP + trdox in the cytosol. 2'-Deoxyguanosine 5'-triphosphate:oxydized-thioredoxin 2'-oxidoreductase (EC 1.17.4.2), encoded by 1624_._26_._peg_._211 or 1624_._26_._peg_._454.
- ATP + dGDP ⇌ ADP + dGTP in the cytosol. ATP:dGDP phosphotransferase (EC 2.7.4.6), encoded by 1624_._26_._peg_._1753.
- ATP + Deoxyguanosine ⇌ ADP + H+ + dGMP in the cytosol. ATP:deoxyguanosine 5'-phosphotransferase (EC 2.7.1.113), encoded by ((1624_._26_._peg_._1249 or 1624_._26_._peg_._575) and (1624_._26_._peg_._1249 or 1624_._26_._peg_._575)) or (1624_._26_._peg_._1249 or 1624_._26_._peg_._575).
- ATP + H+ + dGMP ⇌ ADP + dGDP in the cytosol. ATP:(d)GMP phosphotransferase (EC 2.7.4.12, 2.7.4.8), encoded by 1624_._26_._peg_._255 or 1624_._26_._peg_._255.
- H2O + Adenosine ⇌ D-Ribose + Adenine in the cytosol. Adenosine ribohydrolase (EC 3.2.2.1, 3.2.2.7, 3.2.2.8), encoded by 1624_._26_._peg_._342.
- H2O + Xanthosine ⇌ D-Ribose + XAN in the cytosol. Xanthosine ribohydrolase (EC 3.2.2.1, 3.2.2.8), encoded by 1624_._26_._peg_._342.
- H2O + Inosine ⇌ D-Ribose + HYXN in the cytosol. Inosine ribohydrolase (EC 3.2.2.1, 3.2.2.2, 3.2.2.8), encoded by 1624_._26_._peg_._342.
- H2O + Guanosine ⇌ D-Ribose + Guanine in the cytosol. Guanosine ribohydrolase (EC 3.2.2.1, 3.2.2.8), encoded by 1624_._26_._peg_._342.
- PRPP + Guanine → PPi + H+ + GMP in the cytosol. GMP:diphosphate 5-phospho-alpha-D-ribosyltransferase (EC 2.4.2.22, 2.4.2.7, 2.4.2.8), encoded by 1624_._26_._peg_._596.
- NADPH + 2 H+ + GMP → NADP + NH3 + IMP in the cytosol. inosine-5'-phosphate:NADP+ oxidoreductase (aminating) (EC 1.6.6.8, 1.7.1.7), encoded by 1624_._26_._peg_._762.
- GTP + L-Aspartate + IMP → Phosphate + GDP + 2 H+ + Adenylosuccinate in the cytosol. IMP:L-aspartate ligase (GDP-forming) (EC 6.3.4.4), encoded by 1624_._26_._peg_._1014.
- Adenylosuccinate ⇌ AMP + Fumarate in the cytosol. N6-(1,2-dicarboxyethyl)AMP AMP-lyase (fumarate-forming) (EC 4.3.2.2), encoded by 1624_._26_._peg_._1252 or 1624_._26_._peg_._1252.
- SAICAR ⇌ H+ + Fumarate + AICAR in the cytosol. 1-(5'-Phosphoribosyl)-5-amino-4-(N-succinocarboxamide)-imidazole AMP-lyase (EC 4.3.2.2), encoded by 1624_._26_._peg_._1252 or 1624_._26_._peg_._1252.
- 10-Formyltetrahydrofolate + AICAR ⇌ Tetrahydrofolate + FAICAR in the cytosol. 10-Formyltetrahydrofolate:5'-phosphoribosyl-5-amino-4-imidazolecarboxamide formyltransferase (EC 2.1.2.3), encoded by 1624_._26_._peg_._64 and 1624_._26_._peg_._64.
- 10-Formyltetrahydrofolate + GAR ⇌ H+ + Tetrahydrofolate + N-Formyl-GAR in the cytosol. 10-Formyltetrahydrofolate:5'-phosphoribosylglycinamide formyltransferase (EC 2.1.2.2), encoded by 1624_._26_._peg_._63 or 1624_._26_._peg_._63.
- H2O + ATP + L-Glutamine + N-Formyl-GAR → ADP + Phosphate + L-Glutamate + H+ + 5'-Phosphoribosylformylglycinamidine in the cytosol. 5'-Phosphoribosylformylglycinamide:L-glutamine amido-ligase (ADP-forming) (EC 6.3.5.3), encoded by 1624_._26_._peg_._58 and 1624_._26_._peg_._59 and 1624_._26_._peg_._60.
- ATP + 5'-Phosphoribosylformylglycinamidine ⇌ ADP + Phosphate + H+ + AIR in the cytosol. 2-(Formamido)-N1-(5-phosphoribosyl)acetamidine cyclo-ligase (ADP-forming) (EC 6.3.3.1), encoded by 1624_._26_._peg_._62 or 1624_._26_._peg_._62.
- H2O + IMP ⇌ FAICAR in the cytosol. IMP 1,2-hydrolase (decyclizing) (EC 2.1.2.3, 3.5.4.10), encoded by 1624_._26_._peg_._64 and 1624_._26_._peg_._64.
- H2O + NAD + IMP ⇌ NADH + H+ + XMP in the cytosol. IMP:NAD+ oxidoreductase (EC 1.1.1.205), encoded by 1624_._26_._peg_._504.
- ATP + H+ + GMP ⇌ ADP + GDP in the cytosol. ATP:GMP phosphotransferase (EC 2.7.4.8), encoded by 1624_._26_._peg_._255 or 1624_._26_._peg_._255.
- PRPP + HYXN → PPi + H+ + IMP in the cytosol. IMP:diphosphate phospho-D-ribosyltransferase (EC 2.4.2.8), encoded by 1624_._26_._peg_._596.
- PRPP + XAN → PPi + H+ + XMP in the cytosol. XMP:pyrophosphate phosphoribosyltransferase (EC 2.4.2.22, 2.4.2.8), encoded by 1624_._26_._peg_._596 or 1624_._26_._peg_._1489.
- H2O + H+ + Adenine → NH3 + HYXN in the cytosol. Adenine aminohydrolase (EC 3.5.4.2), encoded by 1624_._26_._peg_._1380.
- PRPP + Adenine → PPi + AMP + H+ in the cytosol. AMP:diphosphate phospho-D-ribosyltransferase (EC 2.4.2.7, 2.4.2.8), encoded by 1624_._26_._peg_._1309.
- H2O + L-Glutamine + PRPP → PPi + L-Glutamate + H+ + 5-Phosphoribosylamine in the cytosol. 5-phosphoribosylamine:diphosphate phospho-alpha-D-ribosyltransferase (glutamate-amidating) (EC 2.4.2.14), encoded by 1624_._26_._peg_._61.
- ATP + Glycine + 5-Phosphoribosylamine → ADP + Phosphate + H+ + GAR in the cytosol. 5-Phospho-D-ribosylamine:glycine ligase (ADP-forming) (EC 6.3.4.13), encoded by 1624_._26_._peg_._65.
- ATP + GDP ⇌ ADP + GTP in the cytosol. ATP:GDP phosphotransferase (EC 2.7.4.6), encoded by 1624_._26_._peg_._1753.
- ATP + L-Aspartate + 5'-Phosphoribosyl-4-carboxy-5-aminoimidazole → ADP + Phosphate + H+ + SAICAR in the cytosol. 1-(5-Phosphoribosyl)-5-amino-4-carboxyimidazole:L-aspartate ligase (ADP-forming) (EC 6.3.2.6), encoded by 1624_._26_._peg_._57 or 1624_._26_._peg_._62.
- ATP + IDP ⇌ ADP + ITP in the cytosol. ATP:IDP phosphotransferase (EC 2.7.4.6), encoded by 1624_._26_._peg_._1753.
- H2O + ADPribose → AMP + 2 H+ + ribose-5-phosphate in the cytosol. ADPribose ribophosphohydrolase (EC 3.6.1.-, 3.6.1.13, 3.6.1.21), encoded by 1624_._26_._peg_._388.
- ATP + Deoxyadenosine ⇌ ADP + H+ + dAMP in the cytosol. ATP:deoxyadenosine 5'-phosphotransferase (EC 2.7.1.76), encoded by (1624_._26_._peg_._1249 or 1624_._26_._peg_._575) and (1624_._26_._peg_._1249 or 1624_._26_._peg_._575).
- ATP + H+ + dAMP ⇌ ADP + dADP in the cytosol. ATP:dAMP phosphotransferase (EC 2.7.4.11, 2.7.4.3), encoded by 1624_._26_._peg_._542 or 1624_._26_._peg_._637.
- ATP + dADP ⇌ ADP + dATP in the cytosol. ATP:dADP phosphotransferase (EC 2.7.4.6), encoded by 1624_._26_._peg_._1753.
- ADP + trdrd → H2O + dADP + trdox in the cytosol. 2'-Deoxyadenosine 5'-diphosphate:oxidized-thioredoxin 2'-oxidoreductase (EC 1.17.4.1), encoded by 1624_._26_._peg_._668 and 1624_._26_._peg_._669 and 1624_._26_._peg_._670.
- ATP + GTP ⇌ AMP + 2 H+ + Guanosine 5'-triphosphate,3'-diphosphate in the cytosol. ATP:GTP 3'-diphosphotransferase (EC 2.7.6.5), encoded by 1624_._26_._peg_._346 or 1624_._26_._peg_._1485.
- ATP + Adenosine ⇌ ADP + AMP + H+ in the cytosol. ATP:adenosine 5'-phosphotransferase (EC 2.7.1.20, 2.7.1.74), encoded by 1624_._26_._peg_._189.
- GDP + trdrd → H2O + dGDP + trdox in the cytosol. 2'-Deoxyguanosine 5'-diphosphate:oxidized-thioredoxin 2'-oxidoreductase (EC 1.17.4.1), encoded by 1624_._26_._peg_._668 and 1624_._26_._peg_._669 and 1624_._26_._peg_._670.
- H2O + 5-Hydroxyisourate → H+ + 5-Hydroxy-2-oxo-4-ureido-2,5-dihydro-1H-imidazole-5-carboxylate in the cytosol. 5-Hydroxyisourate amidohydrolase (EC 3.5.2.17), encoded by 1624_._26_._peg_._2.
- 5-Hydroxy-2-oxo-4-ureido-2,5-dihydro-1H-imidazole-5-carboxylate → CO2 + (R)-Allantoin in the cytosol. rxn04457, no gene assigned.
- ATP + trdrd → H2O + dATP + trdox in the cytosol. 2'-Deoxyadenosine 5'-triphosphate:oxydized-thioredoxin 2'-oxidoreductase (EC 1.17.4.2), encoded by 1624_._26_._peg_._211 or 1624_._26_._peg_._454.